Tyrosine metabolism in Yersinia pestis CO92
Subsystem of Path2Models BMID000000141394, a genome-scale metabolic model of Yersinia pestis CO92. It holds 17 reactions and 14 genes.
The model assigns no subsystems; reactions are grouped by the KEGG pathway of their KEGG reaction, so a group may be only a fragment of its pathway. Arrows are two-way because the pipeline did not curate directions.

1. Succinate-semialdehyde:NADP+ oxidoreductase (MNXR4910_i), EC 1.2.1.16, 1.2.1.79
   2 H(+) + succinate(2-) + NADPH <-> 4-oxobutanoate + H2O + NADP(+)  (intracellular)
   Genes: YPO_RS07435

2. 5-carboxymethyl-2-hydroxymuconic-semialdehyde:NADP+ oxidoreductase (MNXR59642_i), EC 1.1.1.312, 1.2.1.45
   H(+) + H(+) + (3E)-5-oxopent-3-ene-1,2,5-tricarboxylate + NADPH <-> 5-Carboxymethyl-2-hydroxymuconic semialdehyde + H2O + NADP(+)  (intracellular)
   Genes: YPO_RS09800

3. 3,4-Dihydroxyphenylacetate:oxygen 2,3-oxidoreductase (decyclizing) (MNXR56777_i), EC 1.13.11.15
   H(+) + 5-Carboxymethyl-2-hydroxymuconic semialdehyde <-> dioxygen + (3,4-dihydroxyphenyl)acetate  (intracellular)
   Genes: hpaD

4. 4-hydroxyphenylacetate,NADH:oxygen oxidoreductase (3-hydroxylating) (MNXR10295_i), EC 1.14.14.9
   H2O + (3,4-dihydroxyphenyl)acetate + NAD(+) <-> H(+) + NADH(2-) + dioxygen + 4-hydroxyphenylacetate  (intracellular)
   Genes: hpaB or hpaC

5. Succinate-semialdehyde:NAD+ oxidoreductase (MNXR4909_i), EC 1.2.1.16, 1.2.1.24
   2 H(+) + NADH(2-) + succinate(2-) <-> 4-oxobutanoate + H2O + NAD(+)  (intracellular)
   Genes: YPO_RS07435

6. 3,4-dihydroxyphenylethyleneglycol:NAD+ oxidoreductase (MNXR111_i), EC 1.1.1.1
   3,4-dihydroxyphenylethyleneglycol + NAD(+) <-> H(+) + NADH(2-) + 3,4-dihydroxymandelaldehyde  (intracellular)
   Genes: YPO_RS08490 or adhE

7. 3-Hydroxyphenylacetate,NADH:oxygen oxidoreductase (3-hydroxylating) (MNXR15304_i), EC 1.14.14.9
   H2O + (3,4-dihydroxyphenyl)acetate + NAD(+) <-> H(+) + NADH(2-) + 3-hydroxyphenylacetate + dioxygen  (intracellular)
   Genes: hpaB or hpaC

8. 5-carboxymethyl-2-hydroxymuconic-semialdehyde:NAD+ oxidoreductase (MNXR56603_i), EC 1.1.1.312, 1.2.1.45, 1.2.1.60
   2 H(+) + NADH(2-) + (3E)-5-oxopent-3-ene-1,2,5-tricarboxylate <-> 5-Carboxymethyl-2-hydroxymuconic semialdehyde + H2O + NAD(+)  (intracellular)
   Genes: YPO_RS09800

9. L-Tyrosine:oxygen oxidoreductase (deaminating) (MNXR14134_i), EC 1.4.3.2
   H(+) + H2O + dioxygen + L-tyrosine zwitterion <-> H(+) + NH4(+) + 3-(4-hydroxyphenyl)pyruvate + hydrogen peroxide  (intracellular)
   Genes: YPO_RS02620 or YPO_RS08045 or hisC

10. L-tyrosine:2-oxoglutarate aminotransferase (MNXR32524_i), EC 2.6.1.1, 2.6.1.5, 2.6.1.57, 2.6.1.9
   2-oxoglutarate + L-tyrosine zwitterion <-> 3-(4-hydroxyphenyl)pyruvate + L-glutamate  (intracellular)
   Genes: YPO_RS08045 or hisC or YPO_RS02620

11. L-tyrosine:pyruvate aminotransferase (MNXR18726_i), EC 2.6.1.58
   pyruvate + L-tyrosine zwitterion <-> 3-(4-hydroxyphenyl)pyruvate + L-alanine zwitterion  (intracellular)
   Genes: YPO_RS02620 or YPO_RS08045 or hisC

12. 4-hydroxy-2-oxo-heptandioate succinate semialdehyde-lyase (pyruvate-forming) (MNXR59271_i), EC 4.1.2.-, 4.1.2.n4
   4-oxobutanoate + pyruvate <-> 4-hydroxy-2-ketopimelate  (intracellular)
   Genes: hpaI

13. R04895 (MNXR59732_i), EC 4.2.1.-
   2-oxohept-3-enedioate + H2O <-> 4-hydroxy-2-ketopimelate  (intracellular)
   Genes: hpaH

14. R04131 (MNXR59607_i), EC 4.2.1.-
   H2O + 2-Oxohept-3-enedioate <-> 4-hydroxy-2-ketopimelate  (intracellular)
   Genes: hpaH

15. 3,4-Dihydroxy-L-phenylalanine carboxy-lyase (MNXR159_i), EC 4.1.1.25, 4.1.1.28
   H(+) + L-dopa zwitterion <-> CO(2) + dopamine  (intracellular)
   Genes: YPO_RS06975

16. L-tyrosine carboxy-lyase (tyramine-forming) (MNXR5171_i), EC 4.1.1.25, 4.1.1.28
   H(+) + L-tyrosine zwitterion <-> CO(2) + tyramine  (intracellular)
   Genes: YPO_RS06975

17. 5-Carboxymethyl-2-hydroxymuconate delta2,delta4-2-oxo,delta3-isomerase (MNXR41530_i), EC 5.3.3.10
   (3E)-5-oxopent-3-ene-1,2,5-tricarboxylate <-> 5-Carboxy-2-oxohept-3-enedioate  (intracellular)
   Genes: YPO_RS09810